Path2Models BMID000000141602: Styrene degradation
Organism: Chloroflexus aggregans (strain MD-66 / DSM 9485)
5 reactions and 13 genes.
The model assigns no subsystems; reactions are grouped by the KEGG pathway of their KEGG reaction, so a group may be only a fragment of its pathway. Arrows are two-way because the pipeline did not curate directions.

- H(+) + 4-maleylacetoacetate ⇌ homogentisate + dioxygen in the intracellular. Homogentisate:oxygen 1,2-oxidoreductase (decyclizing) (EC 1.13.11.5), encoded by Cagg_3805 or MetaCyc_GHS8_3862_MONOMER.
- H(+) + 2-Hydroxy-6-oxoocta-2,4,7-trienoate ⇌ dioxygen + 3-Vinylcatechol in the intracellular. R05404 (EC 1.13.11.2), encoded by Cagg_2031.
- H2O + 4-fumarylacetoacetate(2-) ⇌ H(+) + acetoacetate + fumarate(2-) in the intracellular. 4-fumarylacetoacetate fumarylhydrolase (EC 3.7.1.2), encoded by Cagg_3806 or MetaCyc_GHS8_2065_MONOMER or MetaCyc_GHS8_2264_MONOMER or MetaCyc_GHS8_3863_MONOMER.
- H(+) + H2O + 2-phenylacetamide ⇌ H(+) + NH4(+) + phenylacetate in the intracellular. 2-phenylacetamide amidohydrolase (EC 3.5.1.4), encoded by Cagg_1779 or Cagg_3400.
- H2O + acrylamide ⇌ acrylate + NH4(+) in the intracellular. R05551 (EC 3.5.1.4, 3.5.1.49), encoded by Cagg_1779 or Cagg_3400 or MetaCyc_GHS8_1801_MONOMER or MetaCyc_GHS8_3446_MONOMER or MetaCyc_GHS8_1473_MONOMER or MetaCyc_GHS8_2571_MONOMER.